Glutathione metabolism in Saccharomyces cerevisiae S288C
Subsystem of Model Exported from COBRA Toolbox (hongzhonglu/yeast_GEM_multi_omics_analysis), a genome-scale metabolic model of Saccharomyces cerevisiae S288C. It holds 5 reactions and 8 genes.

1. gamma-glutamylcysteine synthetase
   ATP + L-cysteine + L-glutamate -> ADP + H+ + L-gamma-glutamyl-L-cysteine + phosphate  (cytoplasm)
   Genes: GSH1 [YJL101C]

2. glutathione synthetase
   ATP + L-gamma-glutamyl-L-cysteine + L-glycine -> ADP + glutathione + H+ + phosphate  (cytoplasm)
   Genes: GSH2 [YOL049W]

3. hydrogen peroxide reductase (thioredoxin)
   H+ + hydrogen peroxide + TRX1 -> 2 H2O + TRX1 disulphide  (cytoplasm)
   Genes: (TRX2 [YGR209C] and AHP1 [YLR109W]) or (TRX1 [YLR043C] and AHP1 [YLR109W])
   Note: MetaNetX ID curated (PR #220) | model.S(608,437) curated (PR #222)

4. thioredoxin reductase (NADPH)
   NADPH + TRX1 disulphide -> NADP(+) + TRX1  (cytoplasm)
   Genes: (TRR1 [YDR353W] and TRX2 [YGR209C]) or (TRR1 [YDR353W] and TRX1 [YLR043C]) or TRR1 [YDR353W]
   Note: alternative MetaNetX ID MNXR137353 (PR #220) | model.S(601,796) curated (PR #222)

5. S-adenosylmethioninamine:cadaverine 3-aminopropyltransferase
   S-adenosylmethioninamine + cadaverine -> 5'-S-methyl-5'-thioadenosine + H+ + aminopropylcadaverine  (cytoplasm)
   Genes: SPE3 [YPR069C] or SPE4 [YLR146C]
   Note: New rxns from databases curation (PR #304)

Genes: GSH1, GSH2, TRX2, AHP1, TRX1, TRR1, SPE3, SPE4